Pathway: Metabolic pathways - Brachyspira pilosicoli WesB (part 2 of 5)
KEGG pathway bpw01100
Organism: Brachyspira pilosicoli WesB (Prokaryotes > Bacteria > Spirochaetota > Brachyspira)
Genes are placed on KEGG's reference pathway by orthology. The organism may not use every step.

[De novo purine biosynthesis, PRPP + glutamine => IMP (module M00048, partly present)]
(8) 1-(5-Phospho-D-ribosyl)-5-amino-4-imidazolecarboxylate <=> 1-(5'-Phosphoribosyl)-5-amino-4-(N-succinocarboxamide)-imidazole. ATP + 1-(5-Phospho-D-ribosyl)-5-amino-4-imidazolecarboxylate + L-Aspartate <=> ADP + Orthophosphate + 1-(5'-Phosphoribosyl)-5-amino-4-(N-succinocarboxamide)-imidazole (R04591, EC 6.3.2.6). Catalysed by phosphoribosylaminoimidazole-succinocarboxamide synthase: purC (WESB_2476).
(9) 1-(5'-Phosphoribosyl)-5-amino-4-(N-succinocarboxamide)-imidazole <=> 1-(5'-Phosphoribosyl)-5-amino-4-imidazolecarboxamide. 1-(5'-Phosphoribosyl)-5-amino-4-(N-succinocarboxamide)-imidazole <=> Fumarate + 1-(5'-Phosphoribosyl)-5-amino-4-imidazolecarboxamide (R04559, EC 4.3.2.2). Catalysed by adenylosuccinate lyase: purB (WESB_0112).
(10) 1-(5'-Phosphoribosyl)-5-amino-4-imidazolecarboxamide <=> 1-(5'-Phosphoribosyl)-5-formamido-4-imidazolecarboxamide. 10-Formyltetrahydrofolate + 1-(5'-Phosphoribosyl)-5-amino-4-imidazolecarboxamide <=> Tetrahydrofolate + 1-(5'-Phosphoribosyl)-5-formamido-4-imidazolecarboxamide (R04560, EC 2.1.2.3). Catalysed by phosphoribosylaminoimidazolecarboxamide formyltransferase / IMP cyclohydrolase: pur9 (WESB_0161).
(11) 1-(5'-Phosphoribosyl)-5-formamido-4-imidazolecarboxamide <=> IMP. IMP + H2O <=> 1-(5'-Phosphoribosyl)-5-formamido-4-imidazolecarboxamide (R01127, EC 3.5.4.10). Catalysed by phosphoribosylaminoimidazolecarboxamide formyltransferase / IMP cyclohydrolase: pur9.

[Valine/isoleucine biosynthesis, pyruvate => valine / 2-oxobutanoate => isoleucine (module M00019, partly present)]
(1) Pyruvate <=> (S)-2-Acetolactate. (S)-2-Acetolactate + CO2 <=> 2 Pyruvate (R00226, EC 2.2.1.6). Catalysed by acetolactate synthase I/II/III large subunit: WESB_1161; acetolactate synthase I/III small subunit: WESB_1162.
(2) (S)-2-Acetolactate <=> 3-Hydroxy-3-methyl-2-oxobutanoic acid (R05071, EC 1.1.1.86). Catalysed by ketol-acid reductoisomerase: ilvC (WESB_1163).
(3) 3-Hydroxy-3-methyl-2-oxobutanoic acid => (R)-2,3-Dihydroxy-3-methylbutanoate. (R)-2,3-Dihydroxy-3-methylbutanoate + NADP+ <=> 3-Hydroxy-3-methyl-2-oxobutanoic acid + NADPH + H+ (R04440, EC 1.1.1.86). Catalysed by ketol-acid reductoisomerase: ilvC.
Alternative to steps 2-3: (S)-2-Acetolactate => (R)-2,3-Dihydroxy-3-methylbutanoate. (R)-2,3-Dihydroxy-3-methylbutanoate + NADP+ <=> (S)-2-Acetolactate + NADPH + H+ (R04439, EC 1.1.1.86). Catalysed by ketol-acid reductoisomerase: ilvC.
(4) (R)-2,3-Dihydroxy-3-methylbutanoate <=> 3-Methyl-2-oxobutanoic acid. (R)-2,3-Dihydroxy-3-methylbutanoate <=> 3-Methyl-2-oxobutanoic acid + H2O (R04441, EC 4.2.1.9). Catalysed by dihydroxy-acid dehydratase: livD (WESB_1806).
(5) 3-Methyl-2-oxobutanoic acid <=> L-Valine. Reaction R01214. No gene is listed for this step.
(6) New starting compound: 2-Oxobutanoate <=> (S)-2-Aceto-2-hydroxybutanoate. Pyruvate + 2-Oxobutanoate <=> (S)-2-Aceto-2-hydroxybutanoate + CO2 (R08648, EC 2.2.1.6). Catalysed by acetolactate synthase I/II/III large subunit: WESB_1161; acetolactate synthase I/III small subunit: WESB_1162.
(7) (S)-2-Aceto-2-hydroxybutanoate <=> (R)-3-Hydroxy-3-methyl-2-oxopentanoate (R05069, EC 1.1.1.86). Catalysed by ketol-acid reductoisomerase: ilvC.
(8) (R)-3-Hydroxy-3-methyl-2-oxopentanoate => (R)-2,3-Dihydroxy-3-methylpentanoate. (R)-2,3-Dihydroxy-3-methylpentanoate + NADP+ <=> (R)-3-Hydroxy-3-methyl-2-oxopentanoate + NADPH + H+ (R05068, EC 1.1.1.86). Catalysed by ketol-acid reductoisomerase: ilvC.
(9) (R)-2,3-Dihydroxy-3-methylpentanoate <=> (S)-3-Methyl-2-oxopentanoic acid. (R)-2,3-Dihydroxy-3-methylpentanoate <=> (S)-3-Methyl-2-oxopentanoic acid + H2O (R05070, EC 4.2.1.9). Catalysed by dihydroxy-acid dehydratase: livD.
(10) (S)-3-Methyl-2-oxopentanoic acid <=> L-Isoleucine. Reaction R02199. No gene is listed for this step.

[Lysine biosynthesis, acetyl-DAP pathway, aspartate => lysine (module M00525, partly present)]
(1) L-Aspartate <=> 4-Phospho-L-aspartate. Reaction R00480 (WESB_2267), as in step 1 of module M00018.
(2) 4-Phospho-L-aspartate <=> L-Aspartate 4-semialdehyde. Reaction R02291 (asd), as in step 2 of module M00018.
(3) L-Aspartate 4-semialdehyde <=> (2S,4S)-4-Hydroxy-2,3,4,5-tetrahydrodipicolinate. L-Aspartate 4-semialdehyde + Pyruvate <=> (2S,4S)-4-Hydroxy-2,3,4,5-tetrahydrodipicolinate + H2O (R10147, EC 4.3.3.7). Catalysed by 4-hydroxy-tetrahydrodipicolinate synthase: dapA (WESB_1483).
(4) (2S,4S)-4-Hydroxy-2,3,4,5-tetrahydrodipicolinate <=> 2,3,4,5-Tetrahydrodipicolinate. 2,3,4,5-Tetrahydrodipicolinate + NAD+ + H2O <=> (2S,4S)-4-Hydroxy-2,3,4,5-tetrahydrodipicolinate + NADH + H+ (R04198, EC 1.17.1.8). Catalysed by 4-hydroxy-tetrahydrodipicolinate reductase: dapB (WESB_1482). Alternatively: 2,3,4,5-Tetrahydrodipicolinate + NADP+ + H2O <=> (2S,4S)-4-Hydroxy-2,3,4,5-tetrahydrodipicolinate + NADPH + H+ (R04199, EC 1.17.1.8). Catalysed by 4-hydroxy-tetrahydrodipicolinate reductase: dapB.
(5) 2,3,4,5-Tetrahydrodipicolinate <=> N-Acetyl-L-2-amino-6-oxopimelate. 2,3,4,5-Tetrahydrodipicolinate + Acetyl-CoA + H2O <=> N-Acetyl-L-2-amino-6-oxopimelate + CoA (R04364, EC 2.3.1.89). Catalysed by tetrahydrodipicolinate N-acetyltransferase: ykuQ (WESB_0289).
(6) N-Acetyl-L-2-amino-6-oxopimelate <=> N6-Acetyl-LL-2,6-diaminoheptanedioate. N6-Acetyl-LL-2,6-diaminoheptanedioate + 2-Oxoglutarate <=> N-Acetyl-L-2-amino-6-oxopimelate + L-Glutamate (R04467, EC 2.6.1.-). Catalysed by aminotransferase: WESB_2288.
(7) N6-Acetyl-LL-2,6-diaminoheptanedioate <=> LL-2,6-Diaminoheptanedioate. Reaction R02733. No gene is listed for this step.
(8) LL-2,6-Diaminoheptanedioate <=> meso-2,6-Diaminoheptanedioate (R02735, EC 5.1.1.7). Catalysed by diaminopimelate epimerase: WESB_1130.
(9) meso-2,6-Diaminoheptanedioate <=> L-Lysine. meso-2,6-Diaminoheptanedioate <=> L-Lysine + CO2 (R00451, EC 4.1.1.20). Catalysed by diaminopimelate decarboxylase: WESB_1292.

[Citrate cycle (TCA cycle, Krebs cycle) (module M00009, partly present)]
(1) Acetyl-CoA + Oxaloacetate <=> Citrate. Reaction R00351 (WESB_1658), as in step 1 of module M00010.
(2) Citrate <=> Isocitrate. Reaction R01325 (WESB_1660), as in step 2 of module M00010. Then: Reaction R01900 (WESB_1660), as in step 2 of module M00010. Alternatively: Reaction R01324 (WESB_1660), as in step 2 of module M00010.
(3) Isocitrate <=> 2-Oxoglutarate. Reaction R01899 (WESB_1659), as in step 3 of module M00010. Then: Reaction R00268 (WESB_1659), as in step 3 of module M00010. Alternatively: Reaction R00267 (WESB_1659), as in step 3 of module M00010.
(4) 2-Oxoglutarate + Enzyme N6-(lipoyl)lysine => [Dihydrolipoyllysine-residue succinyltransferase] S-succinyldihydrolipoyllysine. Reaction R00621 then R03316 or R01700. No gene is listed for this step.
(5) [Dihydrolipoyllysine-residue succinyltransferase] S-succinyldihydrolipoyllysine => Succinyl-CoA + Enzyme N6-(dihydrolipoyl)lysine. Reaction R02570. No gene is listed for this step.
(6) Enzyme N6-(dihydrolipoyl)lysine <=> Enzyme N6-(lipoyl)lysine. Reaction R07618. No gene is listed for this step.
Alternative to steps 4-5: 2-Oxoglutarate <=> Succinyl-CoA. 2 Reduced ferredoxin + Succinyl-CoA + CO2 + 2 H+ <=> 2 Oxidized ferredoxin + 2-Oxoglutarate + CoA (R01197, EC 1.2.7.11, 1.2.7.3). Catalysed by 2-oxoglutarate/2-oxoacid ferredoxin oxidoreductase subunit alpha: WESB_0356; 2-oxoglutarate/2-oxoacid ferredoxin oxidoreductase subunit beta: WESB_0357; 2-oxoglutarate ferredoxin oxidoreductase subunit delta: WESB_0355; 2-oxoglutarate ferredoxin oxidoreductase subunit gamma: WESB_0358.
(7) Succinyl-CoA <=> Succinate. Reaction R00405 or R00432 or R00727 or R10343. No gene is listed for this step.
(8) Succinate <=> Fumarate. Reaction R02164. No gene is listed for this step.
(9) Fumarate <=> (S)-Malate. (S)-Malate <=> Fumarate + H2O (R01082, EC 4.2.1.2). Catalysed by fumarate hydratase subunit alpha: fumA (WESB_0059); fumarate hydratase subunit beta: fumA1 (WESB_0060).
(10) (S)-Malate <=> Oxaloacetate. Reaction R00342 or R00361. No gene is listed for this step.

[Riboflavin biosynthesis, plants and bacteria, GTP => riboflavin/FMN/FAD (module M00125, partly present)]
(1) GTP <=> 2,5-Diamino-6-(5-phospho-D-ribosylamino)pyrimidin-4(3H)-one. GTP + 4 H2O <=> Formate + 2,5-Diamino-6-(5-phospho-D-ribosylamino)pyrimidin-4(3H)-one + 2 Orthophosphate (R00425, EC 3.5.4.25). Catalysed by 3,4-dihydroxy 2-butanone 4-phosphate synthase / GTP cyclohydrolase II: ribAB (WESB_0234).
(2) 2,5-Diamino-6-(5-phospho-D-ribosylamino)pyrimidin-4(3H)-one <=> 5-Amino-6-(5'-phosphoribosylamino)uracil. 2,5-Diamino-6-(5-phospho-D-ribosylamino)pyrimidin-4(3H)-one + H2O <=> 5-Amino-6-(5'-phosphoribosylamino)uracil + Ammonia (R03459, EC 3.5.4.26). Catalysed by diaminohydroxyphosphoribosylaminopyrimidine deaminase / 5-amino-6-(5-phosphoribosylamino)uracil reductase: ribD (WESB_0232).
(3) 5-Amino-6-(5'-phosphoribosylamino)uracil <=> 5-Amino-6-(5'-phospho-D-ribitylamino)uracil. 5-Amino-6-(5'-phospho-D-ribitylamino)uracil + NADP+ <=> 5-Amino-6-(5'-phosphoribosylamino)uracil + NADPH + H+ (R03458, EC 1.1.1.193). Catalysed by diaminohydroxyphosphoribosylaminopyrimidine deaminase / 5-amino-6-(5-phosphoribosylamino)uracil reductase: ribD.
(4) 5-Amino-6-(5'-phospho-D-ribitylamino)uracil <=> 5-Amino-6-(1-D-ribitylamino)uracil. Reaction R07280. No gene is listed for this step.
(5) New starting compound: D-Ribulose 5-phosphate <=> L-3,4-Dihydroxybutan-2-one 4-phosphate. D-Ribulose 5-phosphate <=> L-3,4-Dihydroxybutan-2-one 4-phosphate + Formate (R07281, EC 4.1.99.12). Catalysed by 3,4-dihydroxy 2-butanone 4-phosphate synthase / GTP cyclohydrolase II: ribAB.
(6) 5-Amino-6-(1-D-ribitylamino)uracil + L-3,4-Dihydroxybutan-2-one 4-phosphate <=> 6,7-Dimethyl-8-(D-ribityl)lumazine. 5-Amino-6-(1-D-ribitylamino)uracil + L-3,4-Dihydroxybutan-2-one 4-phosphate <=> 6,7-Dimethyl-8-(D-ribityl)lumazine + 2 H2O + Orthophosphate (R04457, EC 2.5.1.78). Catalysed by 6,7-dimethyl-8-ribityllumazine synthase: risB_ (WESB_0235).
(7) 6,7-Dimethyl-8-(D-ribityl)lumazine <=> Riboflavin. 2 6,7-Dimethyl-8-(D-ribityl)lumazine <=> Riboflavin + 5-Amino-6-(1-D-ribitylamino)uracil (R00066, EC 2.5.1.9). Catalysed by riboflavin synthase: WESB_0233.
(8) Riboflavin <=> FMN. ATP + Riboflavin <=> ADP + FMN (R00549, EC 2.7.1.26). Catalysed by riboflavin kinase / FMN adenylyltransferase: ribF (WESB_0455).
(9) FMN <=> FAD. ATP + FMN <=> Diphosphate + FAD (R00161, EC 2.7.7.2). Catalysed by riboflavin kinase / FMN adenylyltransferase: ribF.

[Methionine biosynthesis, aspartate => homoserine => methionine (module M00017, partly present)]
(1) L-Aspartate <=> 4-Phospho-L-aspartate. Reaction R00480 (WESB_2267), as in step 1 of module M00018.
(2) 4-Phospho-L-aspartate <=> L-Aspartate 4-semialdehyde. Reaction R02291 (asd), as in step 2 of module M00018.
(3) L-Aspartate 4-semialdehyde <=> L-Homoserine. Reaction R01773 (WESB_1487), as in step 3 of module M00018. Alternatively: Reaction R01775 (WESB_1487), as in step 3 of module M00018.
(4) L-Homoserine <=> O-Succinyl-L-homoserine. Succinyl-CoA + L-Homoserine <=> CoA + O-Succinyl-L-homoserine (R01777, EC 2.3.1.46). Catalysed by homoserine O-acetyltransferase/O-succinyltransferase: WESB_0571.
(5) O-Succinyl-L-homoserine <=> L-Cystathionine. Reaction R03260. No gene is listed for this step.
(6) From the product of step 3: L-Homoserine <=> O-Phospho-L-homoserine. Reaction R01771 (thrB), as in step 4 of module M00018.
(7) O-Phospho-L-homoserine <=> L-Cystathionine. Reaction R13363. No gene is listed for this step.
(8) L-Cystathionine <=> L-Homocysteine. L-Cystathionine + H2O <=> L-Homocysteine + Ammonia + Pyruvate (R01286, EC 4.4.1.13). Catalysed by cysteine-S-conjugate beta-lyase: WESB_1732, malY (WESB_1815).
(9) L-Homocysteine <=> L-Methionine. 5-Methyltetrahydrofolate + L-Homocysteine <=> Tetrahydrofolate + L-Methionine (R00946, EC 2.1.1.13). Catalysed by 5-methyltetrahydrofolate--homocysteine methyltransferase: metH (WESB_1674), metH1 (WESB_1675).

[KDO2-lipid A biosynthesis, Raetz pathway, LpxL-LpxM type (module M00060, partly present)]
(1) UDP-N-acetyl-alpha-D-glucosamine <=> UDP-3-O-(3-hydroxytetradecanoyl)-N-acetylglucosamine. (3R)-3-Hydroxytetradecanoyl-[acyl-carrier protein] + UDP-N-acetyl-alpha-D-glucosamine <=> Acyl-carrier protein + UDP-3-O-(3-hydroxytetradecanoyl)-N-acetylglucosamine (R04567, EC 2.3.1.129). Catalysed by UDP-N-acetylglucosamine acyltransferase: lpxA (WESB_2090).
(2) UDP-3-O-(3-hydroxytetradecanoyl)-N-acetylglucosamine <=> UDP-3-O-(3-hydroxytetradecanoyl)-D-glucosamine. UDP-3-O-(3-hydroxytetradecanoyl)-N-acetylglucosamine + H2O <=> UDP-3-O-(3-hydroxytetradecanoyl)-D-glucosamine + Acetate (R04587, EC 3.5.1.108). Catalysed by UDP-3-O-[3-hydroxymyristoyl] N-acetylglucosamine deacetylase: lpxC (WESB_1939).
(3) UDP-3-O-(3-hydroxytetradecanoyl)-D-glucosamine <=> UDP-2,3-bis(3-hydroxytetradecanoyl)glucosamine. UDP-3-O-(3-hydroxytetradecanoyl)-D-glucosamine + (3R)-3-Hydroxytetradecanoyl-[acyl-carrier protein] <=> UDP-2,3-bis(3-hydroxytetradecanoyl)glucosamine + Acyl-carrier protein (R04550, EC 2.3.1.191). Catalysed by UDP-3-O-[3-hydroxymyristoyl] glucosamine N-acyltransferase: WESB_0418.
(4) UDP-2,3-bis(3-hydroxytetradecanoyl)glucosamine <=> Lipid X. Reaction R04549. No gene is listed for this step.
(5) UDP-2,3-bis(3-hydroxytetradecanoyl)glucosamine + Lipid X <=> Lipid A disaccharide. UDP-2,3-bis(3-hydroxytetradecanoyl)glucosamine + Lipid X <=> UDP + Lipid A disaccharide (R04606, EC 2.4.1.182). Catalysed by lipid-A-disaccharide synthase: WESB_2089.
(6) Lipid A disaccharide <=> 2,3,2'3'-Tetrakis(3-hydroxytetradecanoyl)-D-glucosaminyl-1,6-beta-D-glucosamine 1,4'-bisphosphate. Reaction R04657. No gene is listed for this step.
(7) 2,3,2'3'-Tetrakis(3-hydroxytetradecanoyl)-D-glucosaminyl-1,6-beta-D-glucosamine 1,4'-bisphosphate <=> 3-Deoxy-D-manno-octulosonyl-lipid IV(A). 2,3,2'3'-Tetrakis(3-hydroxytetradecanoyl)-D-glucosaminyl-1,6-beta-D-glucosamine 1,4'-bisphosphate + CMP-3-deoxy-D-manno-octulosonate <=> 3-Deoxy-D-manno-octulosonyl-lipid IV(A) + CMP (R04658, EC 2.4.99.12). Catalysed by 3-deoxy-D-manno-octulosonic-acid transferase: WESB_1998.
(8) 3-Deoxy-D-manno-octulosonyl-lipid IV(A) <=> KDO2-lipid IVA. 3-Deoxy-D-manno-octulosonyl-lipid IV(A) + CMP-3-deoxy-D-manno-octulosonate <=> KDO2-lipid IVA + CMP (R05074, EC 2.4.99.13). Catalysed by 3-deoxy-D-manno-octulosonic-acid transferase: WESB_1998.
(9) KDO2-lipid IVA <=> Lauroyl-KDO2-lipid IV(A). Dodecanoyl-[acyl-carrier protein] + KDO2-lipid IVA <=> Lauroyl-KDO2-lipid IV(A) + Acyl-carrier protein (R05146, EC 2.3.1.241). Catalysed by Kdo2-lipid IVA lauroyltransferase/acyltransferase: WESB_2152.
(10) Lauroyl-KDO2-lipid IV(A) <=> KDO2-lipid A. Reaction R05075. No gene is listed for this step.

[C5 isoprenoid biosynthesis, non-mevalonate pathway (module M00096, partly present)]
(1) D-Glyceraldehyde 3-phosphate + Pyruvate <=> 1-Deoxy-D-xylulose 5-phosphate. Pyruvate + D-Glyceraldehyde 3-phosphate <=> 1-Deoxy-D-xylulose 5-phosphate + CO2 (R05636, EC 2.2.1.7). Catalysed by 1-deoxy-D-xylulose-5-phosphate synthase: dxs (WESB_1486).
(2) 1-Deoxy-D-xylulose 5-phosphate <=> 2-C-Methyl-D-erythritol 4-phosphate. 2-C-Methyl-D-erythritol 4-phosphate + NADP+ <=> 1-Deoxy-D-xylulose 5-phosphate + NADPH + H+ (R05688, EC 1.1.1.267). Catalysed by 1-deoxy-D-xylulose-5-phosphate reductoisomerase: WESB_1633.
(3) 2-C-Methyl-D-erythritol 4-phosphate <=> 4-(Cytidine 5'-diphospho)-2-C-methyl-D-erythritol. 2-C-Methyl-D-erythritol 4-phosphate + CTP <=> 4-(Cytidine 5'-diphospho)-2-C-methyl-D-erythritol + Diphosphate (R05633, EC 2.7.7.60). Catalysed by 2-C-methyl-D-erythritol 4-phosphate cytidylyltransferase: WESB_2591.
(4) 4-(Cytidine 5'-diphospho)-2-C-methyl-D-erythritol <=> 2-Phospho-4-(cytidine 5'-diphospho)-2-C-methyl-D-erythritol. 4-(Cytidine 5'-diphospho)-2-C-methyl-D-erythritol + ATP <=> 2-Phospho-4-(cytidine 5'-diphospho)-2-C-methyl-D-erythritol + ADP (R05634, EC 2.7.1.148). Catalysed by 4-diphosphocytidyl-2-C-methyl-D-erythritol kinase: ipk (WESB_0224).
(5) 2-Phospho-4-(cytidine 5'-diphospho)-2-C-methyl-D-erythritol <=> 2-C-Methyl-D-erythritol 2,4-cyclodiphosphate. 2-Phospho-4-(cytidine 5'-diphospho)-2-C-methyl-D-erythritol <=> 2-C-Methyl-D-erythritol 2,4-cyclodiphosphate + CMP (R05637, EC 4.6.1.12). Catalysed by 2-C-methyl-D-erythritol 2,4-cyclodiphosphate synthase: WESB_0661.
(6) 2-C-Methyl-D-erythritol 2,4-cyclodiphosphate <=> 1-Hydroxy-2-methyl-2-butenyl 4-diphosphate. 2-C-Methyl-D-erythritol 2,4-cyclodiphosphate + 2 Reduced ferredoxin <=> 1-Hydroxy-2-methyl-2-butenyl 4-diphosphate + H2O + 2 Oxidized ferredoxin (R08689, EC 1.17.7.1). Catalysed by (E)-4-hydroxy-3-methylbut-2-enyl-diphosphate synthase: ispG (WESB_2388). Alternatively: 1-Hydroxy-2-methyl-2-butenyl 4-diphosphate + H2O + Oxidized flavodoxin <=> 2-C-Methyl-D-erythritol 2,4-cyclodiphosphate + Reduced flavodoxin (R10859, EC 1.17.7.3). Catalysed by (E)-4-hydroxy-3-methylbut-2-enyl-diphosphate synthase: ispG.
(7) 1-Hydroxy-2-methyl-2-butenyl 4-diphosphate <=> Isopentenyl diphosphate. Reaction R05884. No gene is listed for this step.
(8) Isopentenyl diphosphate <=> Dimethylallyl diphosphate. Reaction R01123. No gene is listed for this step.

[Shikimate pathway, phosphoenolpyruvate + erythrose-4P => chorismate (module M00022, partly present)]
(1) Phosphoenolpyruvate + D-Erythrose 4-phosphate <=> 2-Dehydro-3-deoxy-D-arabino-heptonate 7-phosphate. Phosphoenolpyruvate + D-Erythrose 4-phosphate + H2O <=> 2-Dehydro-3-deoxy-D-arabino-heptonate 7-phosphate + Orthophosphate (R01826, EC 2.5.1.54). Catalysed by 3-deoxy-7-phosphoheptulonate synthase: aroF (WESB_0395), aroF1 (WESB_2149).
(2) 2-Dehydro-3-deoxy-D-arabino-heptonate 7-phosphate <=> 3-Dehydroquinate. 2-Dehydro-3-deoxy-D-arabino-heptonate 7-phosphate <=> 3-Dehydroquinate + Orthophosphate (R03083, EC 4.2.3.4). Catalysed by 3-dehydroquinate synthase: WESB_0445.
(3) 3-Dehydroquinate <=> 3-Dehydroshikimate. 3-Dehydroquinate <=> 3-Dehydroshikimate + H2O (R03084, EC 4.2.1.10). Catalysed by 3-dehydroquinate dehydratase I: WESB_0183.
(4) 3-Dehydroshikimate <=> Shikimate. Reaction R02413. No gene is listed for this step.
(5) Shikimate <=> Shikimate 3-phosphate. ATP + Shikimate <=> ADP + Shikimate 3-phosphate (R02412, EC 2.7.1.71). Catalysed by shikimate kinase: WESB_2417.
(6) Shikimate 3-phosphate <=> 5-O-(1-Carboxyvinyl)-3-phosphoshikimate. Phosphoenolpyruvate + Shikimate 3-phosphate <=> Orthophosphate + 5-O-(1-Carboxyvinyl)-3-phosphoshikimate (R03460, EC 2.5.1.19). Catalysed by 3-phosphoshikimate 1-carboxyvinyltransferase: WESB_1255.
(7) 5-O-(1-Carboxyvinyl)-3-phosphoshikimate <=> Chorismate. 5-O-(1-Carboxyvinyl)-3-phosphoshikimate <=> Chorismate + Orthophosphate (R01714, EC 4.2.3.5). Catalysed by chorismate synthase: aroC (WESB_0621).

[Pimeloyl-ACP biosynthesis, BioC-BioH pathway, malonyl-ACP => pimeloyl-ACP (module M00572, partly present)]
(1) Malonyl-[acyl-carrier protein] <=> Malonyl-[acp] methyl ester. Reaction R09543. No gene is listed for this step.
(2) Malonyl-[acp] methyl ester <=> 3-Ketoglutaryl-[acp] methyl ester. Malonyl-[acp] methyl ester + Malonyl-[acyl-carrier protein] <=> 3-Ketoglutaryl-[acp] methyl ester + CO2 + Acyl-carrier protein (R10115, EC 2.3.1.179). Catalysed by 3-oxoacyl-[acyl-carrier-protein] synthase II: WESB_1833.
(3) 3-Ketoglutaryl-[acp] methyl ester <=> 3-Hydroxyglutaryl-[acp] methyl ester. 3-Ketoglutaryl-[acp] methyl ester + NADPH + H+ <=> 3-Hydroxyglutaryl-[acp] methyl ester + NADP+ (R10116, EC 1.1.1.100). Catalysed by 3-oxoacyl-[acyl-carrier protein] reductase: WESB_1835.
(4) 3-Hydroxyglutaryl-[acp] methyl ester <=> Enoylglutaryl-[acp] methyl ester. 3-Hydroxyglutaryl-[acp] methyl ester <=> Enoylglutaryl-[acp] methyl ester + H2O (R10117, EC 4.2.1.59). Catalysed by 3-hydroxyacyl-[acyl-carrier-protein] dehydratase: WESB_2091.
(5) Enoylglutaryl-[acp] methyl ester <=> Glutaryl-[acp] methyl ester. Reaction R10118. No gene is listed for this step.
(6) Glutaryl-[acp] methyl ester <=> 3-Ketopimeloyl-[acp] methyl ester. Glutaryl-[acp] methyl ester + Malonyl-[acyl-carrier protein] <=> 3-Ketopimeloyl-[acp] methyl ester + CO2 + Acyl-carrier protein (R10119, EC 2.3.1.179). Catalysed by 3-oxoacyl-[acyl-carrier-protein] synthase II: WESB_1833.
(7) 3-Ketopimeloyl-[acp] methyl ester <=> 3-Hydroxypimeloyl-[acp] methyl ester. 3-Ketopimeloyl-[acp] methyl ester + NADPH + H+ <=> 3-Hydroxypimeloyl-[acp] methyl ester + NADP+ (R10120, EC 1.1.1.100). Catalysed by 3-oxoacyl-[acyl-carrier protein] reductase: WESB_1835.
(8) 3-Hydroxypimeloyl-[acp] methyl ester <=> Enoylpimeloyl-[acp] methyl ester. 3-Hydroxypimeloyl-[acp] methyl ester <=> Enoylpimeloyl-[acp] methyl ester + H2O (R10121, EC 4.2.1.59). Catalysed by 3-hydroxyacyl-[acyl-carrier-protein] dehydratase: WESB_2091.
(9) Enoylpimeloyl-[acp] methyl ester <=> Pimeloyl-[acyl-carrier protein] methyl ester. Reaction R10122. No gene is listed for this step.
(10) Pimeloyl-[acyl-carrier protein] methyl ester <=> Pimeloyl-[acyl-carrier protein]. Reaction R09725. No gene is listed for this step.

[Arginine biosynthesis, glutamate => acetylcitrulline => arginine (module M00845, partly present)]
(1) L-Glutamate <=> N-Acetyl-L-glutamate. Reaction R00259 (argJ, argJ1), as in step 1 of module M00028.
(2) N-Acetyl-L-glutamate <=> N-Acetyl-L-glutamate 5-phosphate. Reaction R02649 (argB), as in step 2 of module M00028.
(3) N-Acetyl-L-glutamate 5-phosphate <=> N-Acetyl-L-glutamate 5-semialdehyde. Reaction R03443 (argG), as in step 3 of module M00028.
(4) N-Acetyl-L-glutamate 5-semialdehyde <=> N-Acetylornithine. Reaction R02283 (argD), as in step 4 of module M00028.
(5) N-Acetylornithine + Carbamoyl phosphate <=> N-Acetyl-L-citrulline. Carbamoyl phosphate + N-Acetylornithine <=> Orthophosphate + N-Acetyl-L-citrulline (R07245, EC 2.1.3.9). Catalysed by N-acetylornithine carbamoyltransferase: argF (WESB_2042).
(6) N-Acetyl-L-citrulline <=> L-Citrulline. N-Acetyl-L-citrulline + H2O <=> Acetate + L-Citrulline (R09107, EC 3.5.1.16). Catalysed by acetylornithine deacetylase: WESB_0408.
(7) L-Citrulline + L-Aspartate <=> N-(L-Arginino)succinate. Reaction R01954. No gene is listed for this step.
(8) N-(L-Arginino)succinate <=> L-Arginine + Fumarate. Reaction R01086. No gene is listed for this step.

[Adenine ribonucleotide degradation, AMP => Urate (module M00958, partly present)]
(1) AMP <=> IMP. Reaction R00181. No gene is listed for this step.
(2) IMP <=> Inosine. IMP + H2O <=> Inosine + Orthophosphate (R01126, EC 3.1.3.5). Catalysed by 5'-nucleotidase: WESB_1246; 5'-nucleotidase / UDP-sugar diphosphatase: WESB_1863.
(3) From the substrate of step 1: AMP <=> Adenosine. AMP + H2O <=> Adenosine + Orthophosphate (R00183, EC 3.1.3.5). Catalysed by 5'-nucleotidase: WESB_1246; 5'-nucleotidase / UDP-sugar diphosphatase: WESB_1863.
(4) Adenosine <=> Inosine. Adenosine + H2O <=> Inosine + Ammonia (R01560, EC 3.5.4.4). Catalysed by purine-nucleoside/S-methyl-5'-thioadenosine phosphorylase / adenosine deaminase: WESB_1169.
(5) Inosine <=> Hypoxanthine. Inosine + Orthophosphate <=> Hypoxanthine + alpha-D-Ribose 1-phosphate (R01863, EC 2.4.2.1). Catalysed by purine-nucleoside phosphorylase: deoD (WESB_1247); purine-nucleoside/S-methyl-5'-thioadenosine phosphorylase / adenosine deaminase: WESB_1169.
(6) Hypoxanthine <=> Xanthine. Hypoxanthine + NAD+ + H2O <=> Xanthine + NADH + H+ (R01768, EC 1.17.1.4). Catalysed by xanthine dehydrogenase FAD-binding subunit: coxM (WESB_2038).
(7) Xanthine <=> Urate. Xanthine + NAD+ + H2O <=> Urate + NADH + H+ (R02103, EC 1.17.1.4). Catalysed by xanthine dehydrogenase FAD-binding subunit: coxM.

[UDP-MurNAc biosynthesis, Fru-6P => UDP-MurNAc (module M00995, partly present)]
(1) D-Fructose 6-phosphate <=> D-Glucosamine 6-phosphate. L-Glutamine + D-Fructose 6-phosphate <=> L-Glutamate + D-Glucosamine 6-phosphate (R00768, EC 2.6.1.16). Catalysed by glutamine---fructose-6-phosphate transaminase (isomerizing): WESB_1105.
(2) D-Glucosamine 6-phosphate <=> alpha-D-Glucosamine 1-phosphate. Reaction R02060. No gene is listed for this step.
(3) alpha-D-Glucosamine 1-phosphate <=> N-Acetyl-alpha-D-glucosamine 1-phosphate. Acetyl-CoA + alpha-D-Glucosamine 1-phosphate <=> CoA + N-Acetyl-alpha-D-glucosamine 1-phosphate (R05332, EC 2.3.1.157). Catalysed by bifunctional UDP-N-acetylglucosamine pyrophosphorylase / glucosamine-1-phosphate N-acetyltransferase: glmU (WESB_1677).
(4) N-Acetyl-alpha-D-glucosamine 1-phosphate <=> UDP-N-acetyl-alpha-D-glucosamine. UTP + N-Acetyl-alpha-D-glucosamine 1-phosphate <=> Diphosphate + UDP-N-acetyl-alpha-D-glucosamine (R00416, EC 2.7.7.23). Catalysed by bifunctional UDP-N-acetylglucosamine pyrophosphorylase / glucosamine-1-phosphate N-acetyltransferase: glmU.
(5) UDP-N-acetyl-alpha-D-glucosamine <=> UDP-N-acetyl-3-(1-carboxyvinyl)-D-glucosamine. Phosphoenolpyruvate + UDP-N-acetyl-alpha-D-glucosamine <=> UDP-N-acetyl-3-(1-carboxyvinyl)-D-glucosamine + Orthophosphate (R00660, EC 2.5.1.7). Catalysed by UDP-N-acetylglucosamine 1-carboxyvinyltransferase: WESB_0065.
(6) UDP-N-acetyl-3-(1-carboxyvinyl)-D-glucosamine <=> UDP-N-acetylmuramate. UDP-N-acetylmuramate + NAD+ <=> UDP-N-acetyl-3-(1-carboxyvinyl)-D-glucosamine + NADH + H+ (R03191, EC 1.3.1.98). Catalysed by UDP-N-acetylmuramate dehydrogenase: murB (WESB_1644), murB1 (WESB_2069). Alternatively: UDP-N-acetylmuramate + NADP+ <=> UDP-N-acetyl-3-(1-carboxyvinyl)-D-glucosamine + NADPH + H+ (R03192, EC 1.3.1.98). Catalysed by UDP-N-acetylmuramate dehydrogenase: murB, murB1.

[Guanine ribonucleotide biosynthesis, IMP => GDP,GTP (module M00050, partly present)]
(1) IMP <=> Xanthosine 5'-phosphate. IMP + NAD+ + H2O <=> Xanthosine 5'-phosphate + NADH + H+ (R01130, EC 1.1.1.205). Catalysed by IMP dehydrogenase: guaB (WESB_1701).
(2) Xanthosine 5'-phosphate <=> GMP. ATP + Xanthosine 5'-phosphate + Ammonia <=> AMP + Diphosphate + GMP (R01230, EC 6.3.5.2). Catalysed by GMP synthase (glutamine-hydrolysing): guaA (WESB_1275). Alternatively: ATP + Xanthosine 5'-phosphate + L-Glutamine + H2O <=> AMP + Diphosphate + GMP + L-Glutamate (R01231, EC 6.3.5.2). Catalysed by GMP synthase (glutamine-hydrolysing): guaA.
(3) GMP <=> GDP. ATP + GMP <=> ADP + GDP (R00332, EC 2.7.4.8). Catalysed by guanylate kinase: WESB_1359.
(4) GDP <=> GTP. Reaction R00330. No gene is listed for this step.

[Deoxyribonucleotide biosynthesis, ADP/GDP/CDP/UDP => dATP/dGTP/dCTP/dUTP (module M00053, partly present)]
(1) ADP <=> dADP. dADP + Thioredoxin disulfide + H2O <=> Thioredoxin + ADP (R02017, EC 1.17.4.1). Catalysed by ribonucleoside-diphosphate reductase alpha chain: nrdA (WESB_1809); ribonucleoside-diphosphate reductase beta chain: WESB_1808.
(2) dADP <=> dATP. Reaction R01137. No gene is listed for this step.
(3) New starting compound: GDP <=> dGDP. dGDP + Thioredoxin disulfide + H2O <=> GDP + Thioredoxin (R02019, EC 1.17.4.1). Catalysed by ribonucleoside-diphosphate reductase alpha chain: nrdA; ribonucleoside-diphosphate reductase beta chain: WESB_1808.
(4) dGDP <=> dGTP. Reaction R01857. No gene is listed for this step.
(5) New starting compound: CDP <=> dCDP. dCDP + Thioredoxin disulfide + H2O <=> Thioredoxin + CDP (R02024, EC 1.17.4.1). Catalysed by ribonucleoside-diphosphate reductase alpha chain: nrdA; ribonucleoside-diphosphate reductase beta chain: WESB_1808.
(6) dCDP <=> dCTP. Reaction R02326. No gene is listed for this step.
(7) New starting compound: UDP <=> dUDP. dUDP + Thioredoxin disulfide + H2O <=> Thioredoxin + UDP (R02018, EC 1.17.4.1). Catalysed by ribonucleoside-diphosphate reductase alpha chain: nrdA; ribonucleoside-diphosphate reductase beta chain: WESB_1808.
(8) dUDP <=> dUTP. Reaction R02331. No gene is listed for this step.

[Molybdenum cofactor biosynthesis, GTP => molybdenum cofactor (module M00880, partly present)]
(1) GTP <=> (8S)-3',8-Cyclo-7,8-dihydroguanosine 5'-triphosphate. GTP + S-Adenosyl-L-methionine + Reduced acceptor <=> (8S)-3',8-Cyclo-7,8-dihydroguanosine 5'-triphosphate + 5'-Deoxyadenosine + L-Methionine + Acceptor (R09394, EC 4.1.99.22). Catalysed by GTP 3',8-cyclase: moaA (WESB_1207).
(2) (8S)-3',8-Cyclo-7,8-dihydroguanosine 5'-triphosphate <=> Precursor Z. (8S)-3',8-Cyclo-7,8-dihydroguanosine 5'-triphosphate + H2O <=> Precursor Z + Diphosphate (R11372, EC 4.6.1.17). Catalysed by cyclic pyranopterin monophosphate synthase: moaC (WESB_1208).
(3) Precursor Z <=> Molybdopterin. Reaction R09395. No gene is listed for this step.
(4) Molybdopterin <=> Adenylated molybdopterin. ATP + Molybdopterin <=> Diphosphate + Adenylated molybdopterin (R09726, EC 2.7.7.75). Catalysed by molybdopterin adenylyltransferase: WESB_1202.
(5) Adenylated molybdopterin <=> Molybdoenzyme molybdenum cofactor. Adenylated molybdopterin + Molybdate <=> Molybdoenzyme molybdenum cofactor + AMP + H2O (R09735, EC 2.10.1.1). Catalysed by molybdopterin molybdotransferase: moeA (WESB_1206).

[Pyrimidine deoxyribonucleotide biosynthesis, UDP => dTTP (module M00938, partly present)]
(1) UDP <=> dUDP. Reaction R02018 (nrdA, WESB_1808), as in step 7 of module M00053.
(2) dUDP <=> dUTP. Reaction R02331. No gene is listed for this step.
(3) dUTP <=> dUMP. dUTP + H2O <=> dUMP + Diphosphate (R02100, EC 3.6.1.23). Catalysed by dUTP diphosphatase: dut (WESB_1509).
(4) dUMP <=> dTMP. dUMP + 5,10-Methylenetetrahydrofolate <=> Dihydrofolate + dTMP (R02101, EC 2.1.1.45). Catalysed by thymidylate synthase: tysY (WESB_1241).
(5) dTMP <=> dTDP. ATP + dTMP <=> ADP + dTDP (R02094, EC 2.7.4.9). Catalysed by dTMP kinase: WESB_0852.
(6) dTDP <=> dTTP. Reaction R02093. No gene is listed for this step.

[Flavone degradation, luteolin/apigenin => DHCA/phloretate (module M00967, partly present)]
(1) Luteolin <=> Eriodictyol (R13069). Catalysed by flavone/flavonol reductase: wrbA (WESB_1903).
(2) Eriodictyol <=> 3-Hydroxyphloretin. Eriodictyol + NADH + H+ <=> 3-Hydroxyphloretin + NAD+ (R13072). Catalysed by flavanone/flavanol-cleaving reductase: WESB_1057.
(3) 3-Hydroxyphloretin <=> 3,4-Dihydroxyphenylpropanoate + Phloroglucinol. Reaction R13082. No gene is listed for this step.
(4) New starting compound: Apigenin <=> Naringenin (R13066). Catalysed by flavone/flavonol reductase: wrbA.
(5) Naringenin <=> Phloretin. Naringenin + NADH + H+ <=> Phloretin + NAD+ (R13073). Catalysed by flavanone/flavanol-cleaving reductase: WESB_1057.
(6) Phloretin <=> Phloretate + Phloroglucinol. Reaction R02901. No gene is listed for this step.

[CDP-Abe biosynthesis, Glc-1P => CDP-Abe (module M01030, partly present)]
(1) D-Glucose 1-phosphate <=> CDP-glucose. CTP + D-Glucose 1-phosphate <=> Diphosphate + CDP-glucose (R00956, EC 2.7.7.33). Catalysed by glucose-1-phosphate cytidylyltransferase: rfbF (WESB_0127).
